De Novo Triacylglycerol Biosynthesis TG(14:0/18:3(9Z,12Z,15Z)/20:3(5Z,8Z,11Z)) (SMP0072902, PW073918)

Organism: Bos taurus
Category: Metabolite Pathway / Metabolic
Propagated by homology from SMP0016773

Summary
A triglyceride (TG, triacylglycerol, TAG, or triacylglyceride) is an ester derived from glycerol and three fatty acids. Triglycerides are the main constituents of body fat in humans and other animals, as well as vegetable fat. They are also present in the blood to enable the bidirectional transference of adipose fat and blood glucose from the liver, and are a major component of human skin oils (Wikipedia). De novo biosynthesis of triglycerides is also known as the phosphatidic acid pathway, and it is mainly associated with the liver and adipose tissue. All membrane-localized enzymes are coloured dark green in the image. First, dihydroxyacetone phosphate (or glycerone phosphate) from glycolysis is used by the cytosolic enzyme glycerol-3-phosphate dehydrogenase [NAD(+)] to synthesize sn-glycerol 3-phosphate. Second, the mitochondrial outer membrane enzyme glycerol-3-phosphate acyltransferase esterifies an acyl-group to the sn-1 position of sn-glycerol 3-phosphate to form 1-acyl-sn-glycerol 3-phosphate (lysophosphatidic acid or LPA). The next three steps are localized to the endoplasmic reticulum membrane. The enzyme 1-acyl-sn-glycerol-3-phosphate acyltransferase converts LPA into phosphatidic acid (1,2-diacyl-sn-glycerol 3-phosphate) by esterifying an acyl-group to the sn-2 position of the glycerol backbone. Next, magnesium-dependent phosphatidate phosphatase catalyzes the conversion of phosphatidic acid into diacylglycerol. Last, the enzyme diacylglycerol O-acyltransferase synthesizes triacylglycerol from diacylglycerol and a fatty acyl-CoA.

Proteins
Glycerol-3-phosphate dehydrogenase [NAD(+)], cytoplasmic (GPD1, Q5EA88); Dihydroxyacetone phosphate acyltransferase (GNPAT, A4IF87); Lipin 1 (LPIN1, E1BPE8); Diacylglycerol O-acyltransferase 1 (DGAT1, Q8MK44); 1-acyl-sn-glycerol-3-phosphate acyltransferase alpha (AGPAT1, Q95JH2)

Metabolites
Coenzyme A; DG(14:0/18:3(9Z,12Z,15Z)/0:0); Dihydroxyacetone phosphate; Glycerol 3-phosphate; Hydrogen Ion; LPA(14:0/0:0); Meadoyl-CoA; NAD; NADH; PA(14:0/18:3(9Z,12Z,15Z)); Phosphate; TG(14:0/18:3(9Z,12Z,15Z)/20:3(5Z,8Z,11Z)); Tetradecanoyl-CoA; Water; alpha-Linolenoyl-CoA

Steps
1. NADH + Dihydroxyacetone phosphate + Hydrogen Ion => NAD + Glycerol 3-phosphate; catalysed by Glycerol-3-phosphate dehydrogenase [NAD(+)], cytoplasmic (GPD1)
2. Tetradecanoyl-CoA + Glycerol 3-phosphate => Coenzyme A + LPA(14:0/0:0); catalysed by Dihydroxyacetone phosphate acyltransferase (GNPAT)
3. Transport: LPA(14:0/0:0) [Mitochondrial Outer Membrane] => LPA(14:0/0:0) [Endoplasmic Reticulum Membrane]
4. alpha-Linolenoyl-CoA + LPA(14:0/0:0) => Coenzyme A + PA(14:0/18:3(9Z,12Z,15Z)); catalysed by 1-acyl-sn-glycerol-3-phosphate acyltransferase alpha (AGPAT1)
5. Water + PA(14:0/18:3(9Z,12Z,15Z)) => DG(14:0/18:3(9Z,12Z,15Z)/0:0) + Phosphate; catalysed by Lipin 1 (LPIN1)
6. DG(14:0/18:3(9Z,12Z,15Z)/0:0) + Meadoyl-CoA => Coenzyme A + TG(14:0/18:3(9Z,12Z,15Z)/20:3(5Z,8Z,11Z)); catalysed by Diacylglycerol O-acyltransferase 1 (DGAT1)

Linked pathways
Glycolysis via Dihydroxyacetone phosphate

References
PMID 8944226, PMID 16305752, PMID 11860120, PMID 19393038, PMID 11827942, PMID 12077321